Listeria_monocytogenes_4a_L99 (opencobra/cobratoolbox): Peptide metabolism
Organism: Listeria monocytogenes
18 reactions and 2 genes.

1. Hydrolysis of L-alanyl-L-aspartate
   H2O + L-alanyl-L-aspartate <-> L-aspartate(1-) + L-alanine  (cytosol)
   Genes: 565047.3.peg.1430 or 565047.3.peg.1789

2. Hydrolysis of L-alanyl-L-glutamine
   H2O + L-alanyl-L-glutamine <-> L-glutamine + L-alanine  (cytosol)
   Genes: 565047.3.peg.1430 or 565047.3.peg.1789

3. Hydrolysis of L-alanyl-L-glutamate
   H2O + L-alanyl-L-glutamate <-> L-glutamate(1-) + L-alanine  (cytosol)
   Genes: 565047.3.peg.1430 or 565047.3.peg.1789

4. Hydrolysis of L-alanylglycine
   H2O + L-alanylglycine <-> L-alanine + Glycine  (cytosol)
   Genes: 565047.3.peg.1430 or 565047.3.peg.1789

5. Hydrolysis of L-alanyl-L-histidine
   H2O + L-alanyl-L-histidine <-> L-alanine + L-histidine  (cytosol)
   Genes: 565047.3.peg.1430 or 565047.3.peg.1789

6. Hydrolysis of L-alanyl-L-leucine
   H2O + L-alanyl-L-leucine <-> L-alanine + L-leucine  (cytosol)
   Genes: 565047.3.peg.1430 or 565047.3.peg.1789

7. Hydrolysis of L-alanyl-L-threonine
   H2O + L-alanyl-L-threonine <-> L-alanine + L-threonine  (cytosol)
   Genes: 565047.3.peg.1430 or 565047.3.peg.1789

8. Hydrolysis of L-methionyl-L-alanine
   H2O + L-methionyl-L-alanine <-> L-alanine + L-methionine  (cytosol)
   Genes: 565047.3.peg.1430 or 565047.3.peg.1789

9. Hydrolysis of Glycyl-L-methionine
   H2O + Glycyl-L-methionine <-> Glycine + L-methionine  (cytosol)
   Genes: 565047.3.peg.1430 or 565047.3.peg.1789

10. Hydrolysis of Glycyl-L-asparagine
   H2O + Glycyl-L-asparagine <-> Glycine + L-asparagine  (cytosol)
   Genes: 565047.3.peg.1430 or 565047.3.peg.1789

11. Hydrolysis of Glycyl-L-aspartate
   H2O + Glycyl-L-aspartate <-> L-aspartate(1-) + Glycine  (cytosol)
   Genes: 565047.3.peg.1430 or 565047.3.peg.1789

12. Hydrolysis of Glycyl-L-glutamine
   H2O + Glycyl-L-glutamine <-> L-glutamine + Glycine  (cytosol)
   Genes: 565047.3.peg.1430 or 565047.3.peg.1789

13. Hydrolysis of Glycyl-L-glutamate
   H2O + Glycyl-L-glutamate <-> L-glutamate(1-) + Glycine  (cytosol)
   Genes: 565047.3.peg.1430 or 565047.3.peg.1789

14. hydrolysis of Glycylleucine in the small intestine for cellular uptake, EC 3.4.11.2
   H2O + Glycylleucine <-> Glycine + L-leucine  (cytosol)
   Genes: 565047.3.peg.1430 or 565047.3.peg.1789

15. hydrolysis of glycylphenylalanine, EC 3.4.11.2, 3.4.13
   H2O + Glycylphenylalanine <-> Glycine + L-phenylalanine  (cytosol)
   Genes: 565047.3.peg.1430 or 565047.3.peg.1789

16. hydrolysis of Prolylglycine in the small intestine for cellular uptake, EC 3.4.13.18
   H2O + Glycylproline <-> Glycine + L-proline  (cytosol)
   Genes: 565047.3.peg.1430 or 565047.3.peg.1789

17. Hydrolysis of Glycyl-L-tyrosine
   H2O + Glycyl-L-tyrosine <-> Glycine + L-tyrosine  (cytosol)
   Genes: 565047.3.peg.1430 or 565047.3.peg.1789

18. Gly-Cys aminopeptidase
   H2O + Gly-Cys -> Glycine + L-cysteine  (cytosol)
   Genes: 565047.3.peg.1430 or 565047.3.peg.1789

Genes: 565047.3.peg.1430, 565047.3.peg.1789